AGORA2 Acinetobacter guillouiae CIP 63 46: Lipopolysaccharide biosynthesis
Organism: Acinetobacter guillouiae CIP 63 46
30 reactions and 11 genes.

- D-Arabinose 5-phosphate + H2O + Phosphoenolpyruvate <=> 3-Deoxy-D-manno-octulosonate 8-phosphate + phosphate in the cytosol. 3-deoxy-D-manno-octulosonic-acid 8-phosphate synthease, reversible (EC 2.5.1.55), encoded by F981_RS06905.
- H2O + 3-Deoxy-D-manno-octulosonate 8-phosphate => 3-Deoxy-D-manno-2-octulosonate + phosphate in the cytosol. 3-deoxy-manno-octulosonate-8-phosphatase (EC 3.1.3.45), encoded by F981_RS18490.
- CTP + 3-Deoxy-D-manno-2-octulosonate => CMP-3-deoxy-D-manno-octulosonate + Diphosphate in the cytosol. 3-deoxy-manno-octulosonate cytidylyltransferase (EC 2.7.7.38), encoded by F981_RS09240.
- CMP-3-deoxy-D-manno-octulosonate + KDO-lipid IV(A) <=> CMP + H+ + KDO(2)-lipid IV(A) in the cytosol. 3-deoxy-D-manno-octulosonic acid transferase (EC 2.4.99.13), no gene assigned.
- Dodecanoyl-ACP (n-C12:0ACP) + KDO(2)-lipid IV(A) => acyl carrier protein + KDO(2)-lipid IV(A) with laurate in the cytosol. Endotoxin Synthesis (lauroyl transferase) (EC 2.3.1.-), encoded by F981_RS15455 or F981_RS11695 or F981_RS02460.
- KDO(2)-lipid IV(A) with laurate + Myristoyl-ACP (n-C14:0ACP) => acyl carrier protein + KDO(2)-lipid (A) in the cytosol. Endotoxin Synthesis (myristoyl transferase) (EC 2.3.1.-), no gene assigned.
- ADP-L-glycero-D-manno-heptose + KDO(2)-lipid (A) => ADP + H+ + heptosyl-kdo2-lipidA in the cytosol. heptosyltransferase I (LPS core synthesis) (EC 2.4.1.-), no gene assigned.
- ADP-L-glycero-D-manno-heptose + heptosyl-kdo2-lipidA => ADP + H+ + heptosyl-heptosyl-kdo2-lipidA in the cytosol. heptosyltransferase II (LPS core synthesis) (EC 2.4.1.-), no gene assigned.
- ATP + heptosyl-heptosyl-kdo2-lipidA => ADP + H+ + phospho-heptosyl-heptosyl-kdo2-lipidA in the cytosol. LPS heptose kinase I (LPS core synthesis) (EC 2.7.1.166), no gene assigned.
- ADP-L-glycero-D-manno-heptose + phospho-heptosyl-heptosyl-kdo2-lipidA => ADP + H+ + heptosyl-phospho-heptosyl-heptosyl-kdo2-lipidA in the cytosol. heptosyltransferase III (LPS core synthesis) (EC 2.4.1.-), no gene assigned.
- ATP + heptosyl-phospho-heptosyl-heptosyl-kdo2-lipidA => ADP + H+ + phospho-heptosyl-phospho-heptosyl-heptosyl-kdo2-lipidA in the cytosol. LPS heptose kinase II (LPS core synthesis) (EC 2.7.1.167), no gene assigned.
- CMP-3-deoxy-D-manno-octulosonate + phospho-heptosyl-phospho-heptosyl-heptosyl-kdo2-lipidA => CMP + H+ + kdo-phospho-heptosyl-phospho-heptosyl-heptosyl-kdo2-lipidA in the cytosol. 3-deoxy-D-manno-octulosonic acid transferase III (LPS core biosynthesis) (EC 2.4.99.12), no gene assigned.
- dTDP-L-rhamnose + kdo-phospho-heptosyl-phospho-heptosyl-heptosyl-kdo2-lipidA => dTDP + H+ + inner core oligosaccharide lipid A (E coli) in the cytosol. rhamnosyltransferase I (LPS core biosynthesis) (EC 2.4.1.-), no gene assigned.
- inner core oligosaccharide lipid A (E coli) + UDPglucose => glucosyl-inner core oligosaccharide lipid A + H+ + UDP in the cytosol. glucosyltransferase I (LPS core synthesis) (EC 2.4.1.-), no gene assigned.
- glucosyl-inner core oligosaccharide lipid A + UDPglucose => galactosyl-glucosyl-inner core oligosaccharide lipid A + H+ + UDP in the cytosol. galactosyltransferase I (LPS core synthesis) (EC 2.4.1.-), no gene assigned.
- galactosyl-glucosyl-inner core oligosaccharide lipid A + UDPglucose => glucosyl-galactosyl-glucosyl-inner core oligosaccharide lipid A + H+ + UDP in the cytosol. glucosyltransferase II (LPS core synthesis) (EC 2.4.1.-), no gene assigned.
- glucosyl-galactosyl-glucosyl-inner core oligosaccharide lipid A + UDPglucose => glucosyl-glucosyl-galactosyl-glucosyl-inner core oligosaccharide lipid A + H+ + UDP in the cytosol. glucosyltransferase III (LPS core synthesis) (EC 2.4.1.-), no gene assigned.
- ADP-L-glycero-D-manno-heptose + glucosyl-glucosyl-galactosyl-glucosyl-inner core oligosaccharide lipid A => ADP + core oligosaccharide lipid A + H+ in the cytosol. heptosyltransferase IV (LPS core synthesis) (EC 2.4.1.56), no gene assigned.
- CMP-3-deoxy-D-manno-octulosonate + 2,3,23-Tetrakis(beta-hydroxymyristoyl)-D-glucosaminyl-1,6-beta-D-glucosamine 1,4-bisphosphate => CMP + H+ + KDO-lipid IV(A) in the cytosol. 3-deoxy-D-manno-octulosonic acid transferase (EC 2.4.99.12), no gene assigned.
- Sedoheptulose 7-phosphate <=> D-Glycero-D-manno-heptose 7-phosphate in the cytosol. sedoheptulose 7-phosphate isomerase (reversible) (EC 5.3.1.-), no gene assigned.
- ATP + D-Glycero-D-manno-heptose 7-phosphate => ADP + D-Glycero-D-manno-heptose 1,7-bisphosphate + H+ in the cytosol. D-glycero-D-manno-heptose 7-phosphate kinase (EC 2.7.1.167, 2.7.7.70), no gene assigned.
- D-Glycero-D-manno-heptose 1,7-bisphosphate + H2O => D-Glycero-D-manno-heptose 1-phosphate + phosphate in the cytosol. D-glycero-D-manno-heptose 1,7-bisphosphate phosphatase (EC 3.1.3.82, 3.1.3.83), no gene assigned.
- ATP + D-Glycero-D-manno-heptose 1-phosphate + H+ => ADP-D-glycero-D-manno-heptose + Diphosphate in the cytosol. D-glycero-D-manno-hepose 1-phosphate adenyltransferase (EC 2.7.1.167, 2.7.7.70), no gene assigned.
- ADP-D-glycero-D-manno-heptose => ADP-L-glycero-D-manno-heptose in the cytosol. ADP-D-glycero-D-manno-heptose epimerase (EC 5.1.3.20), no gene assigned.
- dTDP-4-dehydro-6-deoxy-L-mannose(2-) + H+ + NADPH <=> dTDP-L-rhamnose + NADP+ in the cytosol. dTDP-4-dehydrorhamnose reductase, reversible (EC 1.1.1.133), no gene assigned.
- H2O + UDP-3-O-(3-hydroxytetradecanoyl)-N-acetylglucosamine => Acetate + UDP-3-O-(3-hydroxytetradecanoyl)-D-glucosamine in the cytosol. UDP-3-O-acetylglucosamine deacetylase (EC 3.5.1.108), encoded by F981_RS03935.
- (R)-3-Hydroxytetradecanoyl-[acyl-carrier protein] + UDP-3-O-(3-hydroxytetradecanoyl)-D-glucosamine => acyl carrier protein + H+ + UDP-2,3-bis(3-hydroxytetradecanoyl)glucosamine in the cytosol. UDP-3-O-(3-hydroxymyristoyl)glucosamine acyltransferase (EC 2.3.1.191), encoded by F981_RS06475.
- 2,3-Bis(3-hydroxytetradecanoyl)-beta-D-glucosaminyl 1-phosphate + UDP-2,3-bis(3-hydroxytetradecanoyl)glucosamine => H+ + Lipid A Disaccharide + UDP in the cytosol. Lipid A disaccaride synthase (EC 2.4.1.182), encoded by F981_RS06395.
- ATP + Lipid A Disaccharide => ADP + H+ + 2,3,23-Tetrakis(beta-hydroxymyristoyl)-D-glucosaminyl-1,6-beta-D-glucosamine 1,4-bisphosphate in the cytosol. Tetraacyldisaccharide 4kinase (EC 2.7.1.130), encoded by F981_RS09245.
- H2O + UDP-2,3-bis(3-hydroxytetradecanoyl)glucosamine => 2 H+ + 2,3-Bis(3-hydroxytetradecanoyl)-beta-D-glucosaminyl 1-phosphate + UMP in the cytosol. UDP-sugar hydrolase (EC 3.6.1.45), encoded by F981_RS06965.